One subsystem of BOFsensitivity_HTf1 (jdtibochab/sensitivityAnalysis), a genome-scale metabolic model of an organism or community that the file does not name: 46 reactions and 15 genes.

- acyl carrier protein + ATP + octadecenoate (18:1(9Z)) => AMP + H+ + cis-octadec-9-enoyl-[acyl-carrier protein] ((9Z)-n-C18:1) + Diphosphate in the chloroplast. long-chain-fatty-acid-[acyl-carrier-protein] ligase (18:1(9Z)) (EC 6.2.1.20), encoded by genemark_Scaffold_2156-abinit-gene-0.5 and maker_Scaffold_1801-augustus-gene-0.22. KEGG R01406. No references. Homology model and subcellular prediction methods indicate that this reaction takes place in the chloroplast. Gene matches with C. variabilis, C. subellipsoidea, and C. reinhardtii. Reaction from C. reinhardtii.
- acyl carrier protein + ATP + tetradecanoate (n-C14:0) => AMP + H+ + Myristoyl-ACP (n-C14:0ACP) + Diphosphate in the chloroplast. long-chain-fatty-acid-[acyl-carrier-protein] ligase (14:0) (EC 6.2.1.20), encoded by genemark_Scaffold_2156-abinit-gene-0.5 and maker_Scaffold_1801-augustus-gene-0.22. KEGG R01406. No references. Homology model and subcellular prediction methods indicate that this reaction takes place in the chloroplast. Gene matches with C. variabilis, C. subellipsoidea, and C. reinhardtii. Reaction from C. reinhardtii.
- acyl carrier protein + ATP + Hexadecanoate (n-C16:0) => AMP + H+ + Palmitoyl-ACP (n-C16:0ACP) + Diphosphate in the chloroplast. long-chain-fatty-acid-[acyl-carrier-protein] ligase (16:0) (EC 6.2.1.20), encoded by genemark_Scaffold_2156-abinit-gene-0.5 and maker_Scaffold_1801-augustus-gene-0.22. KEGG R01406. No references. Homology model and subcellular prediction methods indicate that this reaction takes place in the chloroplast. Gene matches with C. variabilis, C. subellipsoidea, and C. reinhardtii. Reaction from C. reinhardtii.
- acyl carrier protein + ATP + Hexadecenoate (16:1(9Z)) => AMP + H+ + cis-hexadec-9-enoyl-[acyl-carrier protein] ((9Z)-n-C16:1) + Diphosphate in the chloroplast. long-chain-fatty-acid-[acyl-carrier-protein] ligase (16:1(9Z)) (EC 6.2.1.20), encoded by genemark_Scaffold_2156-abinit-gene-0.5 and maker_Scaffold_1801-augustus-gene-0.22. KEGG R01406. No references. Homology model and subcellular prediction methods indicate that this reaction takes place in the chloroplast. Gene matches with C. variabilis, C. subellipsoidea, and C. reinhardtii. Reaction from C. reinhardtii.
- acyl carrier protein + ATP + octadecenoate (18:1(11Z)) => AMP + H+ + cis-octadec-11-enoyl-[acyl-carrier protein] ((11Z)-n-C18:1) + Diphosphate in the chloroplast. long-chain-fatty-acid-[acyl-carrier-protein] ligase (18:1(11Z)) (EC 6.2.1.20), encoded by genemark_Scaffold_2156-abinit-gene-0.5 and maker_Scaffold_1801-augustus-gene-0.22. KEGG R01406. No references. Homology model and subcellular prediction methods indicate that this reaction takes place in the chloroplast. Gene matches with C. variabilis, C. subellipsoidea, and C. reinhardtii. Reaction from C. reinhardtii.
- acyl carrier protein + ATP + octadecanoate (n-C18:0) => AMP + H+ + Octadecanoyl-ACP (n-C18:0ACP) + Diphosphate in the chloroplast. long-chain-fatty-acid-[acyl-carrier-protein] ligase (18:0) (EC 6.2.1.20), encoded by genemark_Scaffold_2156-abinit-gene-0.5 and maker_Scaffold_1801-augustus-gene-0.22. KEGG R01406. No references. Homology model and subcellular prediction methods indicate that this reaction takes place in the chloroplast. Gene matches with C. variabilis, C. subellipsoidea, and C. reinhardtii. Reaction from C. reinhardtii.
- FAD + Palmitoyl-CoA (n-C16:0CoA) => FADH2 + trans-Hexadec-2-enoyl-CoA in the glyoxysome. Palmitoyl-CoA:oxygen 2-oxidoreductase (EC 1.3.99.-, 1.3.3.6), encoded by (genemark_Scaffold_97-abinit-gene-0.20) or (maker_Scaffold_58-augustus-gene-0.54) or (maker_Scaffold_245-augustus-gene-0.27) or (genemark_Scaffold_1220-abinit-gene-0.13). KEGG R01279. No references. Homology model and subcellular prediction methods indicate that this reaction takes place in the glyoxysome. Gene matches with C. variabilis, C. subellipsoidea, and C. reinhardtii. Reaction from C. reinhardtii.
- H2O + trans-Hexadec-2-enoyl-CoA <=> (S)-3-Hydroxyhexadecanoyl-CoA in the glyoxysome. (S)-3-Hydroxyhexadecanoyl-CoA hydro-lyase (EC 4.2.1.17), encoded by (maker_Scaffold_1108-snap-gene-0.33) or (maker_Scaffold_1221-augustus-gene-0.36). KEGG R04738. No references. Homology model and subcellular prediction methods indicate that this reaction takes place in the glyoxysome. Gene matches with C. variabilis and C. subellipsoidea. Reaction from C. reinhardtii.
- (S)-3-Hydroxyhexadecanoyl-CoA + NAD+ <=> 3-Oxohexadecanoyl-CoA + H+ + NADH in the glyoxysome. (S)-3-Hydroxyhexadecanoyl-CoA:NAD oxidoreductase (EC 1.1.1.35), encoded by (maker_Scaffold_1108-snap-gene-0.33) or (maker_Scaffold_1221-augustus-gene-0.36). KEGG R04737. No references. Homology model and subcellular prediction methods indicate that this reaction takes place in the glyoxysome. Gene matches with C. variabilis, C. subellipsoidea, and C. reinhardtii. Reaction from C. reinhardtii.
- 3-Oxohexadecanoyl-CoA + CoA <=> Acetyl-CoA + Tetradecanoyl-CoA (n-C14:0CoA) in the glyoxysome. myristoyl-CoA:acetylCoA C-myristoyltransferase (EC 2.3.1.16), encoded by maker_Scaffold_53-snap-gene-0.110. KEGG R03991. No references. Homology model and subcellular prediction methods indicate that this reaction takes place in the glyoxysome. Gene matches with C. variabilis, C. subellipsoidea, and V. carteri. Reaction from C. reinhardtii.
- Acetoacetyl-CoA + CoA <=> 2 Acetyl-CoA in the glyoxysome. Acetyl-CoA:acetyl-CoA C-acetyltransferase (EC 2.3.1.9), encoded by genemark_Scaffold_467-abinit-gene-0.7. KEGG R00238. No references. Homology model and subcellular prediction methods indicate that this reaction takes place in the glyoxysome. Gene matches with C. variabilis, C. subellipsoidea, and V. carteri. Reaction from C. reinhardtii.
- 3-Oxohexanoyl-CoA + CoA <=> Acetyl-CoA + Butanoyl-CoA in the glyoxysome. butanoyl-CoA:acetyl-CoA C-butanoyltransferase (EC 2.3.1.9, 2.3.1.16), encoded by maker_Scaffold_53-snap-gene-0.110. KEGG R01177. No references. Homology model and subcellular prediction methods indicate that this reaction takes place in the glyoxysome. Gene matches with C. variabilis, C. subellipsoidea, and V. carteri. Reaction from C. reinhardtii.
- 3-Oxooctanoyl-CoA + CoA <=> Acetyl-CoA + Hexanoyl-CoA (n-C6:0CoA) in the glyoxysome. Hexanoyl-CoA:acetyl-CoA C-acyltransferase (EC 2.3.1.16), encoded by maker_Scaffold_53-snap-gene-0.110. KEGG R04747. No references. Homology model and subcellular prediction methods indicate that this reaction takes place in the glyoxysome. Gene matches with C. variabilis, C. subellipsoidea, and V. carteri. Reaction from C. reinhardtii.
- 3-Oxodecanoyl-CoA + CoA <=> Acetyl-CoA + Octanoyl-CoA (n-C8:0CoA) in the glyoxysome. Octanoyl-CoA:acetyl-CoA C-acyltransferase (EC 2.3.1.16), encoded by maker_Scaffold_53-snap-gene-0.110. KEGG R03778. No references. Homology model and subcellular prediction methods indicate that this reaction takes place in the glyoxysome. Gene matches with C. variabilis, C. subellipsoidea, and V. carteri. Reaction from C. reinhardtii.
- 3-Oxododecanoyl-CoA + CoA <=> Acetyl-CoA + Decanoyl-CoA (n-C10:0CoA) in the glyoxysome. Decanoyl-CoA:acetyl-CoA C-acyltransferase (EC 2.3.1.16), encoded by maker_Scaffold_53-snap-gene-0.110. KEGG R04742. No references. Homology model and subcellular prediction methods indicate that this reaction takes place in the glyoxysome. Gene matches with C. variabilis, C. subellipsoidea, and V. carteri. Reaction from C. reinhardtii.
- 3-Oxotetradecanoyl-CoA + CoA <=> Acetyl-CoA + Dodecanoyl-CoA (n-C12:0CoA) in the glyoxysome. Lauroyl-CoA:acetyl-CoA C-acyltransferase (EC 2.3.1.16), encoded by maker_Scaffold_53-snap-gene-0.110. KEGG R03858. No references. Homology model and subcellular prediction methods indicate that this reaction takes place in the glyoxysome. Gene matches with C. variabilis, C. subellipsoidea, and V. carteri. Reaction from C. reinhardtii.
- Dodecanoyl-CoA (n-C12:0CoA) + FAD => trans-Dodec-2-enoyl-CoA + FADH2 in the glyoxysome. Lauroyl-CoA:(acceptor) 2,3-oxidoreductase (EC 1.3.99.-, 1.3.3.6), encoded by (genemark_Scaffold_97-abinit-gene-0.20) or (maker_Scaffold_58-augustus-gene-0.54) or (maker_Scaffold_245-augustus-gene-0.27) or (genemark_Scaffold_1220-abinit-gene-0.13). KEGG R03857. No references. Homology model and subcellular prediction methods indicate that this reaction takes place in the glyoxysome. Gene matches with C. variabilis, C. subellipsoidea, and C. reinhardtii. Reaction from C. reinhardtii.
- trans-Dodec-2-enoyl-CoA + H2O <=> (S)-3-Hydroxydodecanoyl-CoA in the glyoxysome. (S)-3-Hydroxydodecanoyl-CoA hydro-lyase (EC 4.2.1.17), encoded by (maker_Scaffold_1108-snap-gene-0.33) or (maker_Scaffold_1221-augustus-gene-0.36). KEGG R04170. No references. Homology model and subcellular prediction methods indicate that this reaction takes place in the glyoxysome. Gene matches with C. variabilis and C. subellipsoidea. Reaction from C. reinhardtii.
- (S)-3-Hydroxydodecanoyl-CoA + NAD+ <=> 3-Oxododecanoyl-CoA + H+ + NADH in the glyoxysome. (S)-3-hydroxydodecanoyl-CoA:NAD oxidoreductase (EC 1.1.1.35), encoded by (maker_Scaffold_1108-snap-gene-0.33) or (maker_Scaffold_1221-augustus-gene-0.36). KEGG R04741. No references. Homology model and subcellular prediction methods indicate that this reaction takes place in the glyoxysome. Gene matches with C. variabilis, C. subellipsoidea, and C. reinhardtii. Reaction from C. reinhardtii.
- Decanoyl-CoA (n-C10:0CoA) + FAD => trans-Dec-2-enoyl-CoA + FADH2 in the glyoxysome. Decanoyl-CoA:(acceptor) 2,3-oxidoreductase (EC 1.3.99.-, 1.3.3.6), encoded by (genemark_Scaffold_97-abinit-gene-0.20) or (maker_Scaffold_58-augustus-gene-0.54) or (maker_Scaffold_245-augustus-gene-0.27) or (genemark_Scaffold_1220-abinit-gene-0.13). KEGG R04754. No references. Homology model and subcellular prediction methods indicate that this reaction takes place in the glyoxysome. Gene matches with C. variabilis, C. subellipsoidea, and C. reinhardtii. Reaction from C. reinhardtii.
- trans-Dec-2-enoyl-CoA + H2O <=> (S)-3-Hydroxydecanoyl-CoA in the glyoxysome. (S)-Hydroxydecanoyl-CoA hydro-lyase (EC 4.2.1.17), encoded by (maker_Scaffold_1108-snap-gene-0.33) or (maker_Scaffold_1221-augustus-gene-0.36). KEGG R04744. No references. Homology model and subcellular prediction methods indicate that this reaction takes place in the glyoxysome. Gene matches with C. variabilis and C. subellipsoidea. Reaction from C. reinhardtii.
- (S)-3-Hydroxydecanoyl-CoA + NAD+ <=> 3-Oxodecanoyl-CoA + H+ + NADH in the glyoxysome. (S)-hydroxydecanoyl-CoA:NAD oxidoreductase (EC 1.1.1.35), encoded by (maker_Scaffold_1108-snap-gene-0.33) or (maker_Scaffold_1221-augustus-gene-0.36). KEGG R04743. No references. Homology model and subcellular prediction methods indicate that this reaction takes place in the glyoxysome. Gene matches with C. variabilis, C. subellipsoidea, and C. reinhardtii. Reaction from C. reinhardtii.
- FAD + Octanoyl-CoA (n-C8:0CoA) => FADH2 + trans-Oct-2-enoyl-CoA in the glyoxysome. Octanoyl-CoA:oxygen 2-oxidoreductase (EC 1.3.99.-, 1.3.3.6), encoded by (genemark_Scaffold_97-abinit-gene-0.20) or (maker_Scaffold_58-augustus-gene-0.54) or (maker_Scaffold_245-augustus-gene-0.27) or (genemark_Scaffold_1220-abinit-gene-0.13). KEGG R03777. No references. Homology model and subcellular prediction methods indicate that this reaction takes place in the glyoxysome. Gene matches with C. variabilis, C. subellipsoidea, and C. reinhardtii. Reaction from C. reinhardtii.
- H2O + trans-Oct-2-enoyl-CoA <=> (S)-3-Hydroxyoctanoyl-CoA in the glyoxysome. (S)-Hydroxyoctanoyl-CoA hydro-lyase (EC 4.2.1.17), encoded by (maker_Scaffold_1108-snap-gene-0.33) or (maker_Scaffold_1221-augustus-gene-0.36). KEGG R04746. No references. Homology model and subcellular prediction methods indicate that this reaction takes place in the glyoxysome. Gene matches with C. variabilis and C. subellipsoidea. Reaction from C. reinhardtii.
- (S)-3-Hydroxyoctanoyl-CoA + NAD+ <=> 3-Oxooctanoyl-CoA + H+ + NADH in the glyoxysome. (S)-hydroxyoctanoyl-CoA:NAD oxidoreductase (EC 1.1.1.35), encoded by (maker_Scaffold_1108-snap-gene-0.33) or (maker_Scaffold_1221-augustus-gene-0.36). KEGG R04745. No references. Homology model and subcellular prediction methods indicate that this reaction takes place in the glyoxysome. Gene matches with C. variabilis, C. subellipsoidea, and C. reinhardtii. Reaction from C. reinhardtii.
- FAD + Hexanoyl-CoA (n-C6:0CoA) => FADH2 + trans-Hex-2-enoyl-CoA in the glyoxysome. Hexanoyl-CoA:(acceptor) 2,3-oxidoreductase (EC 1.3.99.-, 1.3.99.2, 1.3.3.6), encoded by (genemark_Scaffold_97-abinit-gene-0.20) or (maker_Scaffold_58-augustus-gene-0.54) or (maker_Scaffold_245-augustus-gene-0.27) or (genemark_Scaffold_1220-abinit-gene-0.13). KEGG R04751. No references. Homology model and subcellular prediction methods indicate that this reaction takes place in the glyoxysome. Gene matches with C. variabilis, C. subellipsoidea, and C. reinhardtii. Reaction from C. reinhardtii.
- H2O + trans-Hex-2-enoyl-CoA <=> (S)-3-Hydroxyhexanoyl-CoA in the glyoxysome. (S)-Hydroxyhexanoyl-CoA hydro-lyase (EC 4.2.1.17), encoded by (maker_Scaffold_1108-snap-gene-0.33) or (maker_Scaffold_1221-augustus-gene-0.36). KEGG R04749. No references. Homology model and subcellular prediction methods indicate that this reaction takes place in the glyoxysome. Gene matches with C. variabilis and C. subellipsoidea. Reaction from C. reinhardtii.
- (S)-3-Hydroxyhexanoyl-CoA + NAD+ <=> 3-Oxohexanoyl-CoA + H+ + NADH in the glyoxysome. (S)-hydroxyhexanoyl-CoA:NAD oxidoreductase (EC 1.1.1.35), encoded by (maker_Scaffold_1108-snap-gene-0.33) or (maker_Scaffold_1221-augustus-gene-0.36). KEGG R04748. No references. Homology model and subcellular prediction methods indicate that this reaction takes place in the glyoxysome. Gene matches with C. variabilis, C. subellipsoidea, and C. reinhardtii. Reaction from C. reinhardtii.
- Butanoyl-CoA + FAD => Crotonoyl-CoA + FADH2 in the glyoxysome. Butanoyl-CoA:oxygen 2-oxidoreductase (EC 1.3.99.-, 1.3.99.2, 1.3.3.6), encoded by (genemark_Scaffold_97-abinit-gene-0.20) or (maker_Scaffold_58-augustus-gene-0.54) or (maker_Scaffold_245-augustus-gene-0.27) or (genemark_Scaffold_1220-abinit-gene-0.13). KEGG R01175. No references. Homology model and subcellular prediction methods indicate that this reaction takes place in the glyoxysome. Gene matches with C. variabilis, C. subellipsoidea, and C. reinhardtii. Reaction from C. reinhardtii.
- Crotonoyl-CoA + H2O <=> (S)-3-Hydroxybutanoyl-CoA in the glyoxysome. (S)-3-Hydroxybutanoyl-CoA hydro-lyase (EC 4.2.1.17), encoded by (maker_Scaffold_1108-snap-gene-0.33) or (maker_Scaffold_1221-augustus-gene-0.36). KEGG R03026. No references. Homology model and subcellular prediction methods indicate that this reaction takes place in the glyoxysome. Gene matches with C. variabilis and C. subellipsoidea. Reaction from C. reinhardtii.
- (S)-3-Hydroxybutanoyl-CoA + NAD+ <=> Acetoacetyl-CoA + H+ + NADH in the glyoxysome. (S)-3-Hydroxybutanoyl-CoA:NAD oxidoreductase (EC 1.1.1.35), encoded by (maker_Scaffold_1108-snap-gene-0.33) or (maker_Scaffold_1221-augustus-gene-0.36). KEGG R01975. No references. Homology model and subcellular prediction methods indicate that this reaction takes place in the glyoxysome. Gene matches with C. variabilis, C. subellipsoidea, and C. reinhardtii. Reaction from C. reinhardtii.
- FAD + Tetradecanoyl-CoA (n-C14:0CoA) => FADH2 + trans-Tetradec-2-enoyl-CoA in the glyoxysome. Tetradecanoyl-CoA:(acceptor) 2,3-oxidoreductase (EC 1.3.99.-, 1.3.3.6), encoded by (genemark_Scaffold_97-abinit-gene-0.20) or (maker_Scaffold_58-augustus-gene-0.54) or (maker_Scaffold_245-augustus-gene-0.27) or (genemark_Scaffold_1220-abinit-gene-0.13). KEGG R03990. No references. Homology model and subcellular prediction methods indicate that this reaction takes place in the glyoxysome. Gene matches with C. variabilis, C. subellipsoidea, and C. reinhardtii. Reaction from C. reinhardtii.
- H2O + trans-Tetradec-2-enoyl-CoA <=> (S)-3-Hydroxytetradecanoyl-CoA in the glyoxysome. (S)-3-Hydroxytetradecanoyl-CoA hydro-lyase (EC 4.2.1.17), encoded by (maker_Scaffold_1108-snap-gene-0.33) or (maker_Scaffold_1221-augustus-gene-0.36). KEGG R04740. No references. Homology model and subcellular prediction methods indicate that this reaction takes place in the glyoxysome. Gene matches with C. variabilis and C. subellipsoidea. Reaction from C. reinhardtii.
- (S)-3-Hydroxytetradecanoyl-CoA + NAD+ <=> 3-Oxotetradecanoyl-CoA + H+ + NADH in the glyoxysome. (S)-3-Hydroxytetradecanoyl-CoA:NAD oxidoreductase (EC 1.1.1.35), encoded by (maker_Scaffold_1108-snap-gene-0.33) or (maker_Scaffold_1221-augustus-gene-0.36). KEGG R04739. No references. Homology model and subcellular prediction methods indicate that this reaction takes place in the glyoxysome. Gene matches with C. variabilis, C. subellipsoidea, and C. reinhardtii. Reaction from C. reinhardtii.
- ATP + coniferonic acid (18:4(5Z,9Z,12Z,15Z)) + CoA => AMP + coniferonyl-coa + H+ + Diphosphate in the cytoplasm. Coniferonic acid:CoA ligase (AMP-forming) (EC 6.2.1.3), encoded by (augustus_masked_Scaffold_1561-abinit-gene-0.1) or (maker_Scaffold_1111-augustus-gene-0.38) or (maker_Scaffold_255-augustus-gene-0.122). KEGG R00390. Nichols presents the lipid profile of Chlorella vulgaris, and this reaction must be present to achieve the lipid profile. Homology model and subcellular prediction methods indicate that this reaction takes place in the cytoplasm. Gene matches with C. variabilis, C. subellipsoidea, and C reinhardtii. Reaction from C. reinhardtii.
- ATP + CoA + Hexadecanoate (n-C16:0) => AMP + Palmitoyl-CoA (n-C16:0CoA) + Diphosphate in the cytoplasm. Palmitate:CoA ligase (AMP-forming) (EC 6.2.1.3), encoded by (augustus_masked_Scaffold_1561-abinit-gene-0.1) or (maker_Scaffold_1111-augustus-gene-0.38) or (maker_Scaffold_255-augustus-gene-0.122). KEGG R01280. Nichols presents the lipid profile of Chlorella vulgaris, and this reaction must be present to achieve the lipid profile. Homology model and subcellular prediction methods indicate that this reaction takes place in the cytoplasm. Gene matches with C. variabilis, C. subellipsoidea, and C reinhardtii. Reaction from C. reinhardtii.
- ATP + CoA + linoleic acid (all cis C18:2) n-6 => AMP + linoleic coenzyme A + Diphosphate in the cytoplasm. Linoleic acid:CoA ligase (AMP-forming) (EC 6.2.1.3), encoded by (augustus_masked_Scaffold_1561-abinit-gene-0.1) or (maker_Scaffold_1111-augustus-gene-0.38) or (maker_Scaffold_255-augustus-gene-0.122). KEGG R00390. Nichols presents the lipid profile of Chlorella vulgaris, and this reaction must be present to achieve the lipid profile. Homology model and subcellular prediction methods indicate that this reaction takes place in the cytoplasm. Gene matches with C. variabilis, C. subellipsoidea, and C reinhardtii. Reaction from C. reinhardtii.
- ATP + CoA + alpha-Linolenic acid, C18:3, n-3 => AMP + alpha-Linolenoyl-CoA + Diphosphate in the cytoplasm. alpha-Linolenic acid:CoA ligase (AMP-forming) (EC 6.2.1.3), encoded by (augustus_masked_Scaffold_1561-abinit-gene-0.1) or (maker_Scaffold_1111-augustus-gene-0.38) or (maker_Scaffold_255-augustus-gene-0.122). KEGG R00390. Nichols presents the lipid profile of Chlorella vulgaris, and this reaction must be present to achieve the lipid profile. Homology model and subcellular prediction methods indicate that this reaction takes place in the cytoplasm. Gene matches with C. variabilis, C. subellipsoidea, and C reinhardtii. Reaction from C. reinhardtii.
- ATP + CoA + gamma-linolenic acid => AMP + gamma-linolenoyl-CoA + Diphosphate in the cytoplasm. gamma-Linolenic acid:CoA ligase (AMP-forming) (EC 6.2.1.3), encoded by (augustus_masked_Scaffold_1561-abinit-gene-0.1) or (maker_Scaffold_1111-augustus-gene-0.38) or (maker_Scaffold_255-augustus-gene-0.122). KEGG R00390. Nichols presents the lipid profile of Chlorella vulgaris, and this reaction must be present to achieve the lipid profile. Homology model and subcellular prediction methods indicate that this reaction takes place in the cytoplasm. Gene matches with C. variabilis, C. subellipsoidea, and C reinhardtii. Reaction from C. reinhardtii.
- ATP + CoA + pinolenic acid (18:3(5Z,9Z,12Z)) => AMP + pinolenyl-coa + Diphosphate in the cytoplasm. Pinolenic acid:CoA ligase (AMP-forming) (EC 6.2.1.3), encoded by (augustus_masked_Scaffold_1561-abinit-gene-0.1) or (maker_Scaffold_1111-augustus-gene-0.38) or (maker_Scaffold_255-augustus-gene-0.122). KEGG R00390. Nichols presents the lipid profile of Chlorella vulgaris, and this reaction must be present to achieve the lipid profile. Homology model and subcellular prediction methods indicate that this reaction takes place in the cytoplasm. Gene matches with C. variabilis, C. subellipsoidea, and C reinhardtii. Reaction from C. reinhardtii.
- Oxidized flavoprotein (cytochrome P-450) + H+ + NADPH <=> Reduced flavoprotein (cytochrome P-450) + NADP+ in the chloroplast. cytochrome P-450 reductase, chloroplast (EC 1.6.2.4), encoded by genemark_Scaffold_763-abinit-gene-0.11. KEGG R08551. No references. Homology model and subcellular prediction methods indicate that this reaction takes place in the chloroplast. Gene matches with C. variabilis, C. subellipsoidea, and C. reinhardtii. Reaction from C. reinhardtii.
- Reduced flavoprotein (cytochrome P-450) + Dodecanoate (n-C12:0) + O2 => Oxidized flavoprotein (cytochrome P-450) + H2O + omega hydroxy dodecanoate (n-C12:0) in the chloroplast. fatty acid omega-hydroxylase (12:0) (EC 1.14.19.1), encoded by maker_Scaffold_875-augustus-gene-0.215. KEGG R01348. No references. Homology model and subcellular prediction methods indicate that this reaction takes place in the chloroplast. Gene matches with C. variabilis, C. subellipsoidea, and C. reinhardtii. Reaction from C. reinhardtii.
- Reduced flavoprotein (cytochrome P-450) + O2 + tetradecanoate (n-C14:0) => Oxidized flavoprotein (cytochrome P-450) + H2O + omega hydroxy tetradecanoate (n-C14:0) in the chloroplast. fatty acid omega-hydroxylase (14:0) (EC 1.14.19.1), encoded by maker_Scaffold_875-augustus-gene-0.215. KEGG R01348. No references. Homology model and subcellular prediction methods indicate that this reaction takes place in the chloroplast. Gene matches with C. variabilis, C. subellipsoidea, and C. reinhardtii. Reaction from C. reinhardtii.
- Reduced flavoprotein (cytochrome P-450) + Hexadecanoate (n-C16:0) + O2 => Oxidized flavoprotein (cytochrome P-450) + H2O + omega hydroxy hexadecanoate (n-C16:0) in the chloroplast. fatty acid omega-hydroxylase (16:0) (EC 1.14.19.1), encoded by maker_Scaffold_875-augustus-gene-0.215. KEGG R01348. No references. Homology model and subcellular prediction methods indicate that this reaction takes place in the chloroplast. Gene matches with C. variabilis, C. subellipsoidea, and C. reinhardtii. Reaction from C. reinhardtii.
- Reduced flavoprotein (cytochrome P-450) + O2 + octadecenoate (18:1(9Z)) => Oxidized flavoprotein (cytochrome P-450) + H2O + omega hydroxy octadecenoate (18:1(9Z)) in the chloroplast. fatty acid omega-hydroxylase (18:1(9Z)) (EC 1.14.19.1), encoded by maker_Scaffold_875-augustus-gene-0.215. KEGG R01348. No references. Homology model and subcellular prediction methods indicate that this reaction takes place in the chloroplast. Gene matches with C. variabilis, C. subellipsoidea, and C. reinhardtii. Reaction from C. reinhardtii.
- Reduced flavoprotein (cytochrome P-450) + linoleic acid (all cis C18:2) n-6 + O2 => Oxidized flavoprotein (cytochrome P-450) + H2O + omega hydroxy linoleate (18:2(9Z,12Z)) in the chloroplast. fatty acid omega-hydroxylase (18:2(9Z,12Z)) (EC 1.14.19.1), encoded by maker_Scaffold_875-augustus-gene-0.215. KEGG R01348. No references. Homology model and subcellular prediction methods indicate that this reaction takes place in the chloroplast. Gene matches with C. variabilis, C. subellipsoidea, and C. reinhardtii. Reaction from C. reinhardtii.

Genes: genemark_Scaffold_2156-abinit-gene-0.5, maker_Scaffold_1801-augustus-gene-0.22, genemark_Scaffold_467-abinit-gene-0.7, maker_Scaffold_53-snap-gene-0.110, genemark_Scaffold_97-abinit-gene-0.20, maker_Scaffold_58-augustus-gene-0.54, maker_Scaffold_245-augustus-gene-0.27, genemark_Scaffold_1220-abinit-gene-0.13, augustus_masked_Scaffold_1561-abinit-gene-0.1, maker_Scaffold_1111-augustus-gene-0.38, maker_Scaffold_255-augustus-gene-0.122, genemark_Scaffold_763-abinit-gene-0.11, maker_Scaffold_1108-snap-gene-0.33, maker_Scaffold_1221-augustus-gene-0.36, maker_Scaffold_875-augustus-gene-0.215

Subsystem: Fatty acid metabolism